Histidine metabolism in an organism or community that the file does not name
Subsystem of B_vulgatus_HM_720 (behzadk/ParaGEM), a genome-scale metabolic model of an organism or community that the file does not name. It holds 14 reactions and 13 genes.
The model file names no subsystems; reactions are grouped by the subsystem or pathway that their identifiers have in BiGG, VMH, KEGG or MetaCyc, so a group may be only a fragment of its pathway.

reaction | equation | compartment | EC | gene rule | PMID
NFORGLUAH: N-Formyl-L-glutamate amidohydrolase | H2O + N-Formyl-L-glutamate → Formate + L-Glutamate + 2 H+ | cytosol | 3.5.1.68 | - | -
HSTPT: Histidinol-phosphate transaminase | L-Glutamate + 3-(Imidazol-4-yl)-2-oxopropyl phosphate → 2-Oxoglutarate + L-Histidinol phosphate | cytosol | 2.6.1.9 | EIY81927_1 | -
HISTP: Histidinol-phosphatase | H2O + L-Histidinol phosphate → L-Histidinol + Phosphate | cytosol | 3.1.3.15 | EIY74802_1 or EIY81926_1 | -
HISTD: Histidinol dehydrogenase | H2O + L-Histidinol + 2 NAD+ → 3 H+ + L-Histidine + 2 NADH | cytosol | 1.1.1.23 | EIY81928_1 | -
HISDr: Histidase r | L-Histidine → Ammonium + Urocanate | cytosol | 4.3.1.3 | EIY74023_1 or EIY78945_1 | -
URCN: Urocanase | H2O + Urocanate → 4-Imidazolone-5-propanoate | cytosol | 4.2.1.49 | EIY74029_1 | -
IZPN: Imidazolonepropionase | H2O + 4-Imidazolone-5-propanoate → H+ + N-Formimidoyl-L-glutamate | cytosol | 3.5.2.7 | EIY74025_1 | -
PRPPS: Phosphoribosylpyrophosphate synthetase | ATP + Alpha-D-Ribose 5-phosphate ⇌ AMP + H+ + 5-Phospho-alpha-D-ribose 1-diphosphate | cytosol | 2.7.6.1 | EIY74936_1 | -
ATPPRT: ATP phosphoribosyltransferase | ATP + 5-Phospho-alpha-D-ribose 1-diphosphate → Diphosphate + 1-(5-Phosphoribosyl)-ATP | cytosol | 2.4.2.17 | EIY81929_1 | -
PRATPP: Phosphoribosyl-ATP pyrophosphatase | H2O + 1-(5-Phosphoribosyl)-ATP → H+ + Diphosphate + 1-(5-Phosphoribosyl)-AMP | cytosol | 3.6.1.31 | EIY77129_1 | -
PRAMPC: Phosphoribosyl-AMP cyclohydrolase | H2O + 1-(5-Phosphoribosyl)-AMP → 1-(5-Phosphoribosyl)-5-[(5-phosphoribosylamino)methylideneamino]imidazole-4-carboxamide | cytosol | 3.5.4.19 | EIY77129_1 | -
PRMICI: 1-(5-phosphoribosyl)-5-[(5-phosphoribosylamino)methylideneamino)imidazole-4-carboxamide isomerase | 1-(5-Phosphoribosyl)-5-[(5-phosphoribosylamino)methylideneamino]imidazole-4-carboxamide ⇌ 5-[(5-phospho-1-deoxyribulos-1-ylamino)methylideneamino]-1-(5-phosphoribosyl)imidazole-4-carboxamide | cytosol | 5.3.1.16 | EIY77131_1 | -
IG3PS: Imidazole-glycerol-3-phosphate synthase | L-Glutamine + 5-[(5-phospho-1-deoxyribulos-1-ylamino)methylideneamino]-1-(5-phosphoribosyl)imidazole-4-carboxamide → 5-Amino-1-(5-Phospho-D-ribosyl)imidazole-4-carboxamide + D-erythro-1-(Imidazol-4-yl)glycerol 3-phosphate + L-Glutamate + H+ | cytosol | 4.1.3.- | EIY77130_1 | -
IGPDH: Imidazoleglycerol-phosphate dehydratase | D-erythro-1-(Imidazol-4-yl)glycerol 3-phosphate → H2O + 3-(Imidazol-4-yl)-2-oxopropyl phosphate | cytosol | 4.2.1.19 | EIY81926_1 | -

Genes: EIY81929_1, EIY74023_1, EIY78945_1, EIY81928_1, EIY74802_1, EIY81926_1, EIY81927_1, EIY77130_1, EIY74025_1, EIY77129_1, EIY77131_1, EIY74936_1, EIY74029_1